iHsaEC21 (MSBIDynamics/HMPV-Host-VBOF): Glycerophospholipid metabolism
Organism: an organism or community that the file does not name
33 reactions and 66 genes.
The model file names no subsystems; reactions are grouped by the subsystem or pathway that their identifiers have in BiGG, VMH, KEGG or MetaCyc, so a group may be only a fragment of its pathway.

1. PHOSPHATIDYLINOSITOL-DEACYLASE-RXN, EC 3.1.1.52
   a 1-phosphatidyl-1D-myo-inositol + H2O <=> a 1-acyl-sn-glycero-3-phospho-D-myo-inositol + a carboxylate + H+  (CCO-CYTOSOL)
   Genes: PLA2G2A [HS05099] or PLA2G1B [HS10199] or OC90 [HS05614] or HS13847 or HS17140 or HS17690

2. LYSOPHOSPHOLIPASE-RXN, EC 3.1.1.5
   H2O + a 1-acyl-sn-glycero-3-phosphocholine <=> a carboxylate + sn-glycero-3-phosphocholine + H+  (CCO-CYTOSOL)
   Genes: PLBD2 [HS14357] or PLA2G4A [HS04039] or PLBD1 [HS13017] or PNPLA8 [HS05972] or PNPLA6 [HS00485] or PLB1 [HS08939] or CLC [HS02691] or LGALS13 [HS02688] or PLA2G15 [HS02451] or LYPLA1 [HS04458] or LYPLA2 [HS00297]

3. phosphatidate cytidylyltransferase
   CTP + H+ + phosphatidic acid (homo sapiens) => CDP diacylglycerol (homo sapiens) + Diphosphate  (CCO-CYTOSOL)
   Genes: CDS1

4. phosphatidylinositol synthase (Homo sapiens)
   CDP diacylglycerol (homo sapiens) + myo-inositol <=> CMP + phosphatidylinositol (homo sapiens) + H+  (CCO-CYTOSOL)
   Genes: CDIPT or CDIPT

5. phosphatidylinositol 4-kinase
   ATP + phosphatidylinositol (homo sapiens) => ADP + H+ + 1-Phosphatidyl-1D-myo-inositol 4-phosphate (Homo sapiens)  (CCO-CYTOSOL)
   Genes: PI4K2A or PI4KA or PI4KB

6. phosphatidylinositol 4-phosphate 5-kinase
   ATP + 1-Phosphatidyl-1D-myo-inositol 4-phosphate (Homo sapiens) => ADP + H+ + phosphatidylinositol 4,5-bisphosphate (Homo sapiens)  (CCO-CYTOSOL)
   Genes: PIP5K1B or PIP5K1C or PIP5K1A or PIP4K2B or PIP4K2B or PIP4K2A or PIKFYVE or PIP4K2C or PIKFYVE or PIKFYVE

7. glycerol-3-phosphate dehydrogenase (NAD), EC 1.1.1.8, 1.1.1.94
   Glycerol 3-phosphate + NAD+ <=> Dihydroxyacetone phosphate + H+ + NADH  (CCO-CYTOSOL)
   Genes: GPD1

8. 2.3.1.42-RXN
   a long-chain fatty acyl-CoA + Dihydroxyacetone phosphate <=> a 1-long-chain acyl-glycerone 3-phosphate + CoA  (CCO-CYTOSOL)
   Genes: GNPAT [HS04068]

9. phospholipase A2
   Phosphatidylcholine (homo sapiens) + H2O => H+ + lysophosphatidylcholine (homo sapiens) + R total 2 position  (CCO-EXTRACELLULAR)
   Genes: PLA2G2E or PLA2G12A or PLA2G2A or PLA2G2D or PLA2G1B or PLA2G10 or PLA2G5 or PLA2G2F

10. Phosphatidylserine decarboxylase
   phosphatidylserine (homo sapiens) + H+ => phosphatidylethanolamine (homo sapiens) + CO2  (CCO-MIT-LUM)
   Genes: PISD

11. phosphatidylethanolamine N-methyltransferase
   3 S-Adenosyl-L-methionine + phosphatidylethanolamine (homo sapiens) => 3 S-Adenosyl-L-homocysteine + 3 H+ + Phosphatidylcholine (homo sapiens)  (CCO-MIT-LUM)
   Genes: PEMT or PEMT or PEMT

12. PGPPHOSPHA-RXN, EC 3.1.3.27
   1-(3-sn-phosphatidyl)-sn-glycerol 3-phosphate + H2O <=> an L-1-phosphatidyl-sn-glycerol + Phosphate  (CCO-CYTOSOL)
   Genes: PTPMT1 [HS03319]

13. CARDIOLIPSYN-RXN, EC 2.7.8.-
   2 an L-1-phosphatidyl-sn-glycerol <=> a cardiolipin + glycerol  (CCO-CYTOSOL)
   Genes: CRLS1 [HS01606]

14. RXN-8141, EC 2.7.8.41
   a CDP-diacylglycerol + an L-1-phosphatidyl-sn-glycerol <=> a cardiolipin + CMP + H+  (CCO-CYTOSOL)
   Genes: CRLS1 [HS01606]

15. RXN-5781, EC 2.7.8.2
   a 1,2-diacyl-sn-glycerol + CDPcholine <=> a phosphatidylcholine + CMP + H+  (CCO-CYTOSOL)

16. PHOSCHOL-RXN, EC 3.1.4.4
   a phosphatidylcholine + H2O <=> a 1,2-diacyl-sn-glycerol 3-phosphate + Choline + H+  (CCO-CYTOSOL)
   Genes: PLD6 [HS11396] or PLD4 [HS09396] or PLD3 [HS02695] or PLD2 [HS05256] or PLD1 [HS01185]

17. CDPDIGLYSYN-RXN, EC 2.7.7.41
   a 1,2-diacyl-sn-glycerol 3-phosphate + CTP + H+ <=> a CDP-diacylglycerol + Diphosphate  (CCO-CYTOSOL)
   Genes: CDS2 [G66_47568] or CDS1 [HS08895] or CDS2 [HS02232]

18. PHOSPHAGLYPSYN-RXN, EC 2.7.8.5
   a CDP-diacylglycerol + Glycerol 3-phosphate <=> 1-(3-sn-phosphatidyl)-sn-glycerol 3-phosphate + CMP + H+  (CCO-CYTOSOL)
   Genes: PGS1 [HS01560]

19. RXN-10638, EC 2.7.8.29
   a phosphatidylcholine + L-serine <=> a 3-sn-phosphatidyl-L-serine + Choline  (CCO-CYTOSOL)
   Genes: PTDSS2 [HS10846] or PTDSS1 [HS08129]

20. PHOSPHASERDECARB-RXN, EC 4.1.1.65
   a 3-sn-phosphatidyl-L-serine + H+ <=> CO2 + an L-1-phosphatidylethanolamine  (CCO-CYTOSOL)
   Genes: PISD [HS01985]

21. ETHANOLAMINEPHOSPHOTRANSFERASE-RXN, EC 2.7.8.1
   a 1,2-diacyl-sn-glycerol + CDPethanolamine <=> an L-1-phosphatidylethanolamine + CMP + H+  (CCO-CYTOSOL)
   Genes: EPT1 [HS06434] or CEPT1 [HS05844]

22. 2.1.1.17-RXN
   an L-1-phosphatidylethanolamine + S-Adenosyl-L-methionine <=> S-adenosyl-L-homocysteine + a phosphatidyl-N-methylethanolamine + H+  (CCO-CYTOSOL)
   Genes: PEMT [HS05721]

23. RXN-1382, EC 2.7.8.29
   an L-1-phosphatidylethanolamine + L-serine <=> a 3-sn-phosphatidyl-L-serine + Ethanolamine  (CCO-CYTOSOL)
   Genes: PTDSS2 [HS10846]

24. Ethanolamine kinase, EC 2.7.1.82
   Ethanolamine + ATP => Ethanolamine phosphate + ADP + H+  (CCO-CYTOSOL)
   Genes: CHKA or CHKA or ETNK1 or ETNK2

25. phosphoethanolamine cytidyltransferase, EC 2.7.7.14
   CTP + Ethanolamine phosphate + H+ => CDPethanolamine + Diphosphate  (CCO-CYTOSOL)
   Genes: PCYT2

26. ethanolamine phosphotransferase, EC 2.7.8.1
   CDPethanolamine + a 1,2-diacyl-sn-glycerol => phosphatidylethanolamine (homo sapiens) + CMP + H+  (CCO-CYTOSOL)
   Genes: CEPT1

27. Phosphatidylserine synthase homo sapiens
   phosphatidylethanolamine (homo sapiens) + L-serine <=> Ethanolamine + phosphatidylserine (homo sapiens)  (CCO-CYTOSOL)
   Genes: PTDSS2

28. Phosphatidylserine synthase homo sapiens
   Phosphatidylcholine (homo sapiens) + L-serine <=> Choline + phosphatidylserine (homo sapiens)  (CCO-CYTOSOL)
   Genes: PTDSS1

29. Choline kinase, EC 2.7.1.32
   Choline + ATP => ADP + Choline phosphate + H+  (CCO-CYTOSOL)
   Genes: CHKB or CHKB or CHKA or CHKA

30. choline phosphate cytididyltransferase, EC 2.7.7.15
   Choline phosphate + CTP + H+ => CDPcholine + Diphosphate  (CCO-CYTOSOL)
   Genes: PCYT1A or PCYT1B

31. choline phosphotransferase
   CDPcholine + a 1,2-diacyl-sn-glycerol => Phosphatidylcholine (homo sapiens) + CMP + H+  (CCO-CYTOSOL)
   Genes: CEPT1 or CHPT1

32. 2.3.1.43-RXN
   a phosphatidylcholine + a sterol <=> a steryl-ester + a 1-acyl-sn-glycero-3-phosphocholine  (CCO-CYTOSOL)
   Genes: LCAT [HS02453]

33. 2.3.1.23-RXN
   an acyl-CoA + a 1-acyl-sn-glycero-3-phosphocholine <=> a phosphatidylcholine + CoA  (CCO-CYTOSOL)
   Genes: TAZ [HS02357] or LPCAT4 [HS16664] or LPCAT1 [HS07906] or LPCAT3 [HS12746] or LPCAT2 [HS01567]

Genes: PTPMT1, CRLS1, EPT1, CEPT1, CDS2, CDS1, PLBD2, PLA2G4A, PLBD1, PNPLA8, PNPLA6, PLB1, CLC, LGALS13, PLA2G15, LYPLA1, LYPLA2, PLA2G2A, PLA2G1B, OC90, HS13847, HS17140, HS17690, PISD, PGS1, GNPAT, PLD6, PLD4, PLD3, PLD2, PLD1, PTDSS2, PTDSS1, LCAT, TAZ, LPCAT4, LPCAT1, LPCAT3, LPCAT2, PEMT, CDIPT, CHPT1, PCYT1A, PCYT1B, CHKB, CHKA, ETNK1, ETNK2, GPD1, PCYT2, PIP5K1B, PIP5K1C, PIP5K1A, PIP4K2B, PIP4K2A, PIKFYVE, PIP4K2C, PI4K2A, PI4KA, PI4KB, PLA2G2E, PLA2G12A, PLA2G2D, PLA2G10, PLA2G5, PLA2G2F